One subsystem of AGORA2 Salmonella enterica subsp enterica serovar Pomona str ATCC 10729, a genome-scale metabolic model of Salmonella enterica subsp enterica serovar Pomona str ATCC 10729, version 2.01: 3 reactions and 3 genes.

1. Oxalate carboxy-lyase
   H+ + oxalate(2-) ⇌ CO2 + Formate  (cytosol)
   Genes: WP_001666970.1

2. Oxalate:CoA ligase (AMP-forming), EC 6.2.1.8
   ATP + CoA + H+ + oxalate(2-) ⇌ AMP + oxalyl-CoA + Diphosphate  (cytosol)
   Genes: SEEPO729_RS08615

3. Oxalyl-CoA:L-2,3-diaminopropanoate N3-oxalyltransferase
   L-2,3-Diaminopropanoate + oxalyl-CoA ⇌ L-alpha-Amino-beta-oxalylaminopropionic acid + CoA + H+  (cytosol)
   Genes: WP_000099858.1

Genes: WP_000099858.1, WP_001666970.1, SEEPO729_RS08615

Subsystem: Oxalate metabolism